Psychrobacter_sp_A36_bc80_testmultiplegenomes (TheMEMOLab/SalmonMicrobialGenomeAtlas_SMGA): Cholesterol metabolism
Organism: an organism or community that the file does not name
3 reactions and 2 genes.

1. Dimethylallyltranstransferase (DMATT), EC 2.5.1.1
   Dimethylallyl diphosphate + Isopentenyl diphosphate → Geranyl diphosphate + Diphosphate  (cytosol)

2. Geranyltranstransferase (GRTT), EC 2.5.1.10
   Geranyl diphosphate + Isopentenyl diphosphate → Farnesyl diphosphate + Diphosphate  (cytosol)
   Genes: Psychrobacter_sp._A36_bc80__testmultiplegenomes.RAST.CDS.1216

3. Farnesyltranstransferase (Trans, Trans, Cis-Geranylgeranyl Diphosphate-Generating) (FT), EC 2.5.1.-
   Farnesyl diphosphate + Isopentenyl diphosphate → Diphosphate + trans,trans,cis-Geranylgeranyl diphosphate  (cytosol)
   Genes: Psychrobacter_sp._A36_bc80__testmultiplegenomes.RAST.CDS.1920